Pathway: Biosynthesis of secondary metabolites - Croceibacter atlanticus (part 2 of 2)
KEGG pathway cat01110
Organism: Croceibacter atlanticus (Prokaryotes > Bacteria > Bacteroidota > Croceibacter)
The steps and any description are KEGG's general ones. This genome's genes are matched to them by orthology.

## Further reactions
* Canthaxanthin <=> Phoenicoxanthin. Canthaxanthin + 2 Reduced ferredoxin + H+ + Oxygen <=> Phoenicoxanthin + 2 Oxidized ferredoxin + H2O (R07568, EC 1.14.15.24). Catalysed by beta-carotene 3-hydroxylase: CA2559_00925.
* Phoenicoxanthin <=> Astaxanthin. Phoenicoxanthin + 2 Reduced ferredoxin + H+ + Oxygen <=> Astaxanthin + 2 Oxidized ferredoxin + H2O (R07572, EC 1.14.15.24). Catalysed by beta-carotene 3-hydroxylase: CA2559_00925.
* L-Arogenate <=> L-Phenylalanine. L-Arogenate <=> L-Phenylalanine + H2O + CO2 (R00691, EC 4.2.1.51). Catalysed by prephenate dehydratase: CA2559_07375.
* L-Histidine => Hercynine. L-Histidine + 3 S-Adenosyl-L-methionine + H+ <=> Hercynine + 3 S-Adenosyl-L-homocysteine (R01169, EC 2.1.1.44). Catalysed by L-histidine Nalpha-methyltransferase: CA2559_13323.
* trans,trans-Farnesyl diphosphate <=> di-trans,poly-cis-Undecaprenyl diphosphate. trans,trans-Farnesyl diphosphate + 8 Isopentenyl diphosphate <=> di-trans,poly-cis-Undecaprenyl diphosphate + 8 Diphosphate (R06447, EC 2.5.1.31). Catalysed by undecaprenyl diphosphate synthase: CA2559_04320.
* trans,trans-Farnesyl diphosphate <=> all-trans-Octaprenyl diphosphate. trans,trans-Farnesyl diphosphate + 5 Isopentenyl diphosphate <=> all-trans-Octaprenyl diphosphate + 5 Diphosphate (R09248, EC 2.5.1.90). Catalysed by octaprenyl-diphosphate synthase: CA2559_05420.
* S-Farnesyl protein <=> Protein C-terminal S-farnesyl-L-cysteine. S-Farnesyl protein + H2O <=> Protein C-terminal S-farnesyl-L-cysteine + Peptide (R09845, EC 3.4.24.84). Catalysed by STE24 endopeptidase: CA2559_08781.
* Acyl-carrier protein + Malonyl-CoA <=> Malonyl-[acyl-carrier protein]. Malonyl-CoA + Acyl-carrier protein <=> CoA + Malonyl-[acyl-carrier protein] (R01626, EC 2.3.1.39). Catalysed by [acyl-carrier-protein] S-malonyltransferase: CA2559_13358.
* Acetyl-CoA <=> Malonyl-CoA. ATP + Acetyl-CoA + HCO3- <=> ADP + Orthophosphate + Malonyl-CoA (R00742, EC 6.4.1.2). Catalysed by acetyl-CoA carboxylase, biotin carboxylase subunit: CA2559_02355; acetyl-CoA carboxylase carboxyl transferase subunit alpha: CA2559_00850; acetyl-CoA carboxylase carboxyl transferase subunit beta: CA2559_12273; acetyl-CoA carboxylase biotin carboxyl carrier protein: CA2559_02350.
* Acetaldehyde <=> Acetate. Acetaldehyde + NAD+ + H2O <=> Acetate + NADH + H+ (R00710, EC 1.2.1.3). Catalysed by aldehyde dehydrogenase (NAD+): CA2559_08936.
* Acetate <=> Acetyl-CoA. ATP + Acetate + CoA <=> AMP + Diphosphate + Acetyl-CoA (R00235, EC 6.2.1.1). Catalysed by acetyl-CoA synthetase: CA2559_03255.
* Propanoyl-CoA + Acetyl-CoA <=> 2-Methylacetoacetyl-CoA. Propanoyl-CoA + Acetyl-CoA <=> CoA + 2-Methylacetoacetyl-CoA (R00927, EC 2.3.1.16). Catalysed by acetyl-CoA acyltransferase: CA2559_06175.
* Malonyl-CoA <=> Dodecanoyl-[acyl-carrier protein]. Malonyl-CoA + Acetyl-CoA <=> Dodecanoyl-[acyl-carrier protein] (R11671). Catalysed by 3-oxoacyl-[acyl-carrier protein] reductase: CA2559_03910, CA2559_07435, CA2559_08226, CA2559_11298; enoyl-[acyl-carrier protein] reductase I: CA2559_09468; [acyl-carrier-protein] S-malonyltransferase: CA2559_13358.
* L-Aspartate <=> Oxaloacetate. L-Aspartate + 2-Oxoglutarate <=> Oxaloacetate + L-Glutamate (R00355, EC 2.6.1.1). Catalysed by aspartate aminotransferase: CA2559_07350, CA2559_07891.
* Oxaloacetate <=> Phosphoenolpyruvate. ATP + Oxaloacetate <=> ADP + Phosphoenolpyruvate + CO2 (R00341, EC 4.1.1.49). Catalysed by phosphoenolpyruvate carboxykinase (ATP): CA2559_01655.
* Pyruvate <=> Phosphoenolpyruvate. ATP + Pyruvate <=> ADP + Phosphoenolpyruvate (R00200, EC 2.7.1.40). Catalysed by pyruvate kinase: CA2559_03130.
* Pyruvate <=> Acetyl-CoA. Pyruvate + CoA + NAD+ <=> Acetyl-CoA + CO2 + NADH + H+ (R00209, EC 1.2.1.104). Catalysed by pyruvate dehydrogenase E1 component subunit alpha: CA2559_05455; pyruvate dehydrogenase E1 component subunit beta: CA2559_13273; dihydrolipoyl dehydrogenase: CA2559_06220, CA2559_12463; pyruvate dehydrogenase E2 component (dihydrolipoyllysine-residue acetyltransferase): CA2559_05450.
* Sinapyl alcohol <=> Syringyl lignin (R03919, EC 1.11.1.21). Catalysed by catalase-peroxidase: CA2559_10808.
* 3,4-Dihydroxy-L-phenylalanine <=> Dopamine. 3,4-Dihydroxy-L-phenylalanine <=> Dopamine + CO2 (R02080, EC 4.1.1.28). Catalysed by aromatic-L-amino-acid/L-tryptophan decarboxylase: CA2559_04970.
* L-Tyrosine <=> 3-(4-Hydroxyphenyl)pyruvate. L-Tyrosine + 2-Oxoglutarate <=> 3-(4-Hydroxyphenyl)pyruvate + L-Glutamate (R00734, EC 2.6.1.1, 2.6.1.9). Catalysed by aspartate aminotransferase: CA2559_07350, CA2559_07891; histidinol-phosphate aminotransferase: CA2559_09006.
* L-Tyrosine <=> Tyramine. L-Tyrosine <=> Tyramine + CO2 (R00736, EC 4.1.1.28). Catalysed by aromatic-L-amino-acid/L-tryptophan decarboxylase: CA2559_04970.
* Coniferyl alcohol <=> Guaiacyl lignin (R02596, EC 1.11.1.21). Catalysed by catalase-peroxidase: CA2559_10808.
* 4-Coumaryl alcohol <=> p-Hydroxyphenyl lignin (R04007, EC 1.11.1.21). Catalysed by catalase-peroxidase: CA2559_10808.
* all-trans-Neurosporene <=> beta-Zeacarotene (R04801, EC 5.5.1.19). Catalysed by lycopene beta-cyclase: CA2559_00930.
* Dimethylallyl diphosphate <=> tRNA containing 6-isopentenyladenosine. Dimethylallyl diphosphate + tRNA adenine <=> Diphosphate + tRNA containing 6-isopentenyladenosine (R01122, EC 2.5.1.75). Catalysed by tRNA dimethylallyltransferase: CA2559_09503.
* L-Valine <=> 3-Methyl-2-oxobutanoic acid. L-Valine + H2O + NAD+ <=> 3-Methyl-2-oxobutanoic acid + Ammonia + NADH + H+ (R01434, EC 1.4.1.9). Catalysed by leucine dehydrogenase: CA2559_12928.
* L-Isoleucine <=> (S)-3-Methyl-2-oxopentanoic acid. L-Isoleucine + NAD+ + H2O <=> (S)-3-Methyl-2-oxopentanoic acid + Ammonia + NADH + H+ (R02196, EC 1.4.1.9). Catalysed by leucine dehydrogenase: CA2559_12928.
* 2-Oxoglutarate <=> Succinyl-CoA. 2-Oxoglutarate + CoA + NAD+ <=> Succinyl-CoA + CO2 + NADH + H+ (R08549, EC 1.2.1.105). Catalysed by 2-oxoglutarate dehydrogenase E1 component: CA2559_02000; dihydrolipoyl dehydrogenase: CA2559_06220, CA2559_12463; 2-oxoglutarate dehydrogenase E2 component (dihydrolipoamide succinyltransferase): CA2559_02005, CA2559_05240, CA2559_07590.
* L-Glutamate <=> L-Glutamyl 5-phosphate. ATP + L-Glutamate <=> ADP + L-Glutamyl 5-phosphate (R00239, EC 2.7.2.11). Catalysed by glutamate 5-kinase: CA2559_12658.
* Uroporphyrinogen I <=> Coproporphyrinogen I. Uroporphyrinogen I <=> Coproporphyrinogen I + 4 CO2 (R04972, EC 4.1.1.37). Catalysed by uroporphyrinogen decarboxylase: CA2559_03630.
* Protoporphyrin <=> Magnesium protoporphyrin. ATP + Protoporphyrin + Magnesium cation + H2O <=> ADP + Orthophosphate + Magnesium protoporphyrin + 2 H+ (R03877, EC 6.6.1.1). Catalysed by magnesium chelatase subunit I: CA2559_08801.
* Heme <=> Heme O. Heme + H2O + trans,trans-Farnesyl diphosphate <=> Heme O + Diphosphate (R07411, EC 2.5.1.141). Catalysed by heme o synthase: CA2559_01175.
* Heme O <=> Heme A. Heme O + H2O + 2 Acceptor <=> Heme A + 2 Reduced acceptor (R07412, EC 1.17.99.9). Catalysed by heme a synthase: CA2559_06105.
* 3-Phospho-D-glycerate <=> 3-Phospho-D-glyceroyl phosphate. ATP + 3-Phospho-D-glycerate <=> ADP + 3-Phospho-D-glyceroyl phosphate (R01512, EC 2.7.2.3). Catalysed by phosphoglycerate kinase: CA2559_03315.
* 3-Phospho-D-glycerate <=> 3-Phosphonooxypyruvate. 3-Phospho-D-glycerate + NAD+ <=> 3-Phosphonooxypyruvate + NADH + H+ (R01513, EC 1.1.1.95). Catalysed by D-3-phosphoglycerate dehydrogenase / 2-oxoglutarate reductase: CA2559_03740, CA2559_08686.
* L-Serine <=> Pyruvate. L-Serine <=> Pyruvate + Ammonia (R00220, EC 4.3.1.17). Catalysed by L-serine dehydratase: CA2559_10673.
* O-Phospho-L-serine <=> 3-Phosphonooxypyruvate. O-Phospho-L-serine + 2-Oxoglutarate <=> 3-Phosphonooxypyruvate + L-Glutamate (R04173, EC 2.6.1.52). Catalysed by phosphoserine aminotransferase: CA2559_08691.
* L-Serine <=> L-Cysteine. L-Serine + Hydrogen sulfide <=> L-Cysteine + H2O (R00891, EC 4.2.1.22). Catalysed by cystathionine beta-synthase: CA2559_00130, CA2559_08106.
* L-Serine <=> L-Cystathionine. L-Serine + L-Homocysteine <=> L-Cystathionine + H2O (R01290, EC 4.2.1.22). Catalysed by cystathionine beta-synthase: CA2559_00130, CA2559_08106.
* L-Cystathionine <=> L-Homocysteine. L-Cystathionine + H2O <=> L-Homocysteine + Ammonia + Pyruvate (R01286, EC 4.4.1.13). Catalysed by cysteine-S-conjugate beta-lyase: CA2559_02525, CA2559_09046.
* 2-Oxo-5-methylthiopentanoic acid <=> Homomethionine. 2-Oxo-5-methylthiopentanoic acid + L-Amino acid <=> Homomethionine + 2-Oxo acid (R08622, EC 2.6.1.-). Catalysed by branched-chain amino acid aminotransferase: CA2559_05235, CA2559_07060, CA2559_09633.
* 2-Phospho-D-glycerate <=> Phosphoenolpyruvate. 2-Phospho-D-glycerate <=> Phosphoenolpyruvate + H2O (R00658, EC 4.2.1.11). Catalysed by enolase 1/2/3: CA2559_05865.
* 2-Phospho-D-glycerate <=> 3-Phospho-D-glycerate (R01518, EC 5.4.2.12). Catalysed by 2,3-bisphosphoglycerate-independent phosphoglycerate mutase: CA2559_12103.
* Ammonia <=> L-Glutamine. L-Glutamine + H2O <=> L-Glutamate + Ammonia (R00256, EC 3.5.1.2, 6.3.5.5). Catalysed by glutaminase: CA2559_09673; carbamoyl-phosphate synthase large subunit: CA2559_12823; carbamoyl-phosphate synthase small subunit: CA2559_05860.
* L-Proline <=> (S)-1-Pyrroline-5-carboxylate. L-Proline + NAD+ <=> (S)-1-Pyrroline-5-carboxylate + NADH + H+ (R01248, EC 1.5.1.2). Catalysed by pyrroline-5-carboxylate reductase: CA2559_12663.
* L-Proline <=> (S)-1-Pyrroline-5-carboxylate. L-Proline + NADP+ <=> (S)-1-Pyrroline-5-carboxylate + NADPH + H+ (R01251, EC 1.5.1.2). Catalysed by pyrroline-5-carboxylate reductase: CA2559_12663.
* L-Proline <=> (S)-1-Pyrroline-5-carboxylate. L-Proline + Quinone <=> (S)-1-Pyrroline-5-carboxylate + Hydroquinone (R01253, EC 1.5.5.2). Catalysed by proline dehydrogenase: CA2559_10548.
* Links D-Glyceraldehyde and D-Glycerate. D-Glyceraldehyde + NAD+ + H2O <=> D-Glycerate + NADH + H+ (R01752, EC 1.2.1.3). Catalysed by aldehyde dehydrogenase (NAD+): CA2559_08936.
* CDP-diacylglycerol <=> Phosphatidylserine. CDP-diacylglycerol + L-Serine <=> CMP + Phosphatidylserine (R01800, EC 2.7.8.8). Catalysed by CDP-diacylglycerol---serine O-phosphatidyltransferase: CA2559_12373.
* Phosphatidylserine <=> Phosphatidylethanolamine. Phosphatidylserine <=> Phosphatidylethanolamine + CO2 (R02055, EC 4.1.1.65). Catalysed by phosphatidylserine decarboxylase: CA2559_07916.
* Phosphatidate <=> CDP-diacylglycerol. CTP + Phosphatidate <=> Diphosphate + CDP-diacylglycerol (R01799, EC 2.7.7.41). Catalysed by phosphatidate cytidylyltransferase: CA2559_07921.
* Phosphatidate <=> 1-Acyl-sn-glycerol 3-phosphate. Phosphatidate + CoA <=> 1-Acyl-sn-glycerol 3-phosphate + Acyl-CoA (R02241, EC 2.3.1.51). Catalysed by 1-acyl-sn-glycerol-3-phosphate acyltransferase: CA2559_03500, CA2559_03710.
* 1,2-Diacyl-sn-glycerol <=> Phosphatidate. ATP + 1,2-Diacyl-sn-glycerol <=> ADP + Phosphatidate (R02240, EC 2.7.1.107). Catalysed by diacylglycerol kinase (ATP): CA2559_06245.
* ADP <=> ATP. ATP + NDP <=> ADP + Nucleoside triphosphate (R00331, EC 2.7.4.6). Catalysed by nucleoside-diphosphate kinase: CA2559_10693.
* L-Ornithine <=> L-Glutamate 5-semialdehyde. L-Ornithine + 2-Oxoglutarate <=> L-Glutamate 5-semialdehyde + L-Glutamate (R00667, EC 2.6.1.13). Catalysed by ornithine--oxo-acid transaminase: CA2559_08581.
* L-Glutamate 5-semialdehyde <=> L-Glutamyl 5-phosphate. L-Glutamate 5-semialdehyde + Orthophosphate + NADP+ <=> L-Glutamyl 5-phosphate + NADPH + H+ (R03313, EC 1.2.1.41). Catalysed by glutamate-5-semialdehyde dehydrogenase: CA2559_12653.
* sn-Glycerol 3-phosphate <=> Glycerone phosphate. sn-Glycerol 3-phosphate + NAD+ <=> Glycerone phosphate + NADH + H+ (R00842, EC 1.1.1.94). Catalysed by glycerol-3-phosphate dehydrogenase (NAD(P)+): CA2559_02220.
* sn-Glycerol 3-phosphate <=> Glycerone phosphate. sn-Glycerol 3-phosphate + NADP+ <=> Glycerone phosphate + NADPH + H+ (R00844, EC 1.1.1.94). Catalysed by glycerol-3-phosphate dehydrogenase (NAD(P)+): CA2559_02220.
* D-Ribulose 5-phosphate <=> D-Xylulose 5-phosphate (R01529, EC 5.1.3.1). Catalysed by ribulose-phosphate 3-epimerase: CA2559_12473.
* 2-Polyprenyl-6-methoxy-1,4-benzoquinone <=> 2-Polyprenyl-3-methyl-6-methoxy-1,4-benzoquinone. 2-Polyprenyl-6-methoxy-1,4-benzoquinone + S-Adenosyl-L-methionine <=> 2-Polyprenyl-3-methyl-6-methoxy-1,4-benzoquinone + S-Adenosyl-L-homocysteine (R08774). Catalysed by demethylmenaquinone methyltransferase / 2-methoxy-6-polyprenyl-1,4-benzoquinol methylase: CA2559_12248.
* D-Fructose 6-phosphate <=> D-Fructose 1,6-bisphosphate. ATP + D-Fructose 6-phosphate <=> ADP + D-Fructose 1,6-bisphosphate (R00756, EC 2.7.1.11). Catalysed by 6-phosphofructokinase 1: CA2559_05110.
* D-Fructose 1,6-bisphosphate <=> Glycerone phosphate + D-Glyceraldehyde 3-phosphate (R01068, EC 4.1.2.13). Catalysed by fructose-bisphosphate aldolase, class II: CA2559_12268.
* D-Glyceraldehyde 3-phosphate <=> Glycerone phosphate (R01015, EC 5.3.1.1). Catalysed by triosephosphate isomerase (TIM): CA2559_13483.
* D-Glyceraldehyde 3-phosphate <=> 3-Phospho-D-glyceroyl phosphate. D-Glyceraldehyde 3-phosphate + Orthophosphate + NAD+ <=> 3-Phospho-D-glyceroyl phosphate + NADH + H+ (R01061, EC 1.2.1.12). Catalysed by glyceraldehyde 3-phosphate dehydrogenase (phosphorylating): CA2559_05115, CA2559_07856, CA2559_12783.
* D-Glyceraldehyde 3-phosphate + D-Fructose 6-phosphate <=> D-Erythrose 4-phosphate + D-Xylulose 5-phosphate. D-Fructose 6-phosphate + D-Glyceraldehyde 3-phosphate <=> D-Erythrose 4-phosphate + D-Xylulose 5-phosphate (R01067, EC 2.2.1.1). Catalysed by transketolase: CA2559_00870, CA2559_00875.
* D-Glyceraldehyde 3-phosphate + Sedoheptulose 7-phosphate <=> D-Xylulose 5-phosphate + D-Ribose 5-phosphate. Sedoheptulose 7-phosphate + D-Glyceraldehyde 3-phosphate <=> D-Ribose 5-phosphate + D-Xylulose 5-phosphate (R01641, EC 2.2.1.1). Catalysed by transketolase: CA2559_00870, CA2559_00875.
* D-Ribose 5-phosphate <=> 5-Phospho-alpha-D-ribose 1-diphosphate. ATP + D-Ribose 5-phosphate <=> AMP + 5-Phospho-alpha-D-ribose 1-diphosphate (R01049, EC 2.7.6.1). Catalysed by ribose-phosphate pyrophosphokinase: CA2559_04015.
* D-Ribose 5-phosphate <=> D-Ribulose 5-phosphate (R01056, EC 5.3.1.6). Catalysed by ribose 5-phosphate isomerase B: CA2559_03435.
* D-Glyceraldehyde 3-phosphate + Sedoheptulose 7-phosphate <=> D-Erythrose 4-phosphate + D-Fructose 6-phosphate. Sedoheptulose 7-phosphate + D-Glyceraldehyde 3-phosphate <=> D-Erythrose 4-phosphate + D-Fructose 6-phosphate (R08575, EC 2.2.1.2). Catalysed by transaldolase: CA2559_10763.
* D-Fructose 6-phosphate <=> D-Fructose 1,6-bisphosphate. D-Fructose 1,6-bisphosphate + H2O <=> D-Fructose 6-phosphate + Orthophosphate (R00762, EC 3.1.3.11). Catalysed by fructose-1,6-bisphosphatase I: CA2559_02300.
* 2-Oxoadipate <=> Glutaryl-CoA. 2-Oxoadipate + CoA + NAD+ <=> Glutaryl-CoA + CO2 + NADH + H+ (R01933, EC 1.2.1.-). Catalysed by dihydrolipoyl dehydrogenase: CA2559_06220, CA2559_12463; 2-oxoglutarate dehydrogenase E2 component (dihydrolipoamide succinyltransferase): CA2559_02005, CA2559_05240, CA2559_07590.
* Glutaryl-CoA <=> Crotonoyl-CoA. Glutaryl-CoA + Electron-transferring flavoprotein <=> Crotonoyl-CoA + Reduced electron-transferring flavoprotein + CO2 (R02488, EC 1.3.8.6). Catalysed by glutaryl-CoA dehydrogenase: CA2559_01490, CA2559_04655.
* Cephalosporin C <=> (7R)-7-(5-Carboxy-5-oxopentanoyl)aminocephalosporinate. Cephalosporin C + H2O + Oxygen <=> (7R)-7-(5-Carboxy-5-oxopentanoyl)aminocephalosporinate + Ammonia + Hydrogen peroxide (R07400, EC 1.4.3.3). Catalysed by D-amino-acid oxidase: CA2559_09913.
* Indole <=> L-Tryptophan. L-Serine + Indole <=> L-Tryptophan + H2O (R00674, EC 4.2.1.20). Catalysed by tryptophan synthase alpha chain: CA2559_08026; tryptophan synthase beta chain: CA2559_06380.
* L-Arginine <=> Agmatine. L-Arginine <=> Agmatine + CO2 (R00566, EC 4.1.1.19). Catalysed by arginine decarboxylase: CA2559_00525.
* N1-(3-Aminopropyl)agmatine <=> Spermidine. N1-(3-Aminopropyl)agmatine + H2O <=> Spermidine + Urea (R10347, EC 3.5.3.24). Catalysed by N1-aminopropylagmatine ureohydrolase: CA2559_00520.
* Propanoyl-CoA <=> (S)-Methylmalonyl-CoA. ATP + Propanoyl-CoA + HCO3- <=> ADP + Orthophosphate + (S)-Methylmalonyl-CoA (R01859, EC 6.4.1.3). Catalysed by propionyl-CoA carboxylase beta subunit: CA2559_11343.
* Isocitrate <=> Oxalosuccinate. Isocitrate + NADP+ <=> Oxalosuccinate + NADPH + H+ (R01899, EC 1.1.1.42). Catalysed by isocitrate dehydrogenase: CA2559_06770.
* Oxalosuccinate <=> 2-Oxoglutarate. Oxalosuccinate <=> 2-Oxoglutarate + CO2 (R00268, EC 1.1.1.42). Catalysed by isocitrate dehydrogenase: CA2559_06770.
* (S)-Malate <=> Fumarate. (S)-Malate <=> Fumarate + H2O (R01082, EC 4.2.1.2). Catalysed by fumarate hydratase, class II: CA2559_09838.
* D-Glucose 1-phosphate <=> alpha-D-Glucose 6-phosphate (R00959, EC 5.4.2.2). Catalysed by phosphoglucomutase: CA2559_11243.
* alpha-D-Glucose 6-phosphate <=> beta-D-Glucose 6-phosphate (R02739, EC 5.3.1.9). Catalysed by glucose-6-phosphate isomerase: CA2559_05125.
* alpha-D-Glucose 6-phosphate <=> beta-D-Fructose 6-phosphate (R02740, EC 5.3.1.9). Catalysed by glucose-6-phosphate isomerase: CA2559_05125.
* alpha-D-Glucose 6-phosphate <=> D-Fructose 6-phosphate (R13199, EC 5.3.1.9). Catalysed by glucose-6-phosphate isomerase: CA2559_05125.
* D-Glucose 1-phosphate <=> D-Glucose 6-phosphate (R08639, EC 5.4.2.2). Catalysed by phosphoglucomutase: CA2559_11243.
* D-Glucose 6-phosphate <=> D-Fructose 6-phosphate (R00771, EC 5.3.1.9). Catalysed by glucose-6-phosphate isomerase: CA2559_05125.
* Starch <=> Maltose + Dextrin. Starch <=> Dextrin + Maltose (R02112, EC 3.2.1.1). Catalysed by alpha-amylase: CA2559_00080, CA2559_05105.
* Maltodextrin <=> Maltose. Maltodextrin + H2O <=> Maltose (R11262, EC 3.2.1.1). Catalysed by alpha-amylase: CA2559_00080, CA2559_05105.
* Succinate <=> Succinyl-CoA. ATP + Succinate + CoA <=> ADP + Orthophosphate + Succinyl-CoA (R00405, EC 6.2.1.5). Catalysed by succinyl-CoA synthetase alpha subunit: CA2559_08196; succinyl-CoA synthetase beta subunit: CA2559_08536.
* Succinate <=> Fumarate. Quinone + Succinate <=> Hydroquinone + Fumarate (R02164, EC 1.3.5.1). Catalysed by succinate dehydrogenase flavoprotein subunit: CA2559_04695; succinate dehydrogenase iron-sulfur subunit: CA2559_04690; succinate dehydrogenase cytochrome b subunit: CA2559_04700.
* L-Threonine <=> Glycine. L-Threonine <=> Glycine + Acetaldehyde (R00751, EC 4.1.2.48). Catalysed by threonine aldolase: CA2559_08076.
* Links Echinenone and 3'-Hydroxyechinenone. Echinenone + 2 Reduced ferredoxin + H+ + Oxygen <=> 3'-Hydroxyechinenone + 2 Oxidized ferredoxin + H2O (R07561, EC 1.14.15.24). Catalysed by beta-carotene 3-hydroxylase: CA2559_00925.
* Links 3'-Hydroxyechinenone and Adonixanthin. 3'-Hydroxyechinenone + 2 Reduced ferredoxin + H+ + Oxygen <=> Adonixanthin + 2 Oxidized ferredoxin + H2O (R07569, EC 1.14.15.24). Catalysed by beta-carotene 3-hydroxylase: CA2559_00925.
* Echinenone <=> 3-Hydroxyechinenone. Echinenone + 2 Reduced ferredoxin + H+ + Oxygen <=> 3-Hydroxyechinenone + 2 Oxidized ferredoxin + H2O (R07562, EC 1.14.15.24). Catalysed by beta-carotene 3-hydroxylase: CA2559_00925.
* 3-Hydroxyechinenone <=> Adonixanthin. 3-Hydroxyechinenone + 2 Reduced ferredoxin + H+ + Oxygen <=> Adonixanthin + 2 Oxidized ferredoxin + H2O (R07570, EC 1.14.15.24). Catalysed by beta-carotene 3-hydroxylase: CA2559_00925.
* Fe-coproporphyrin III <=> Coproporphyrin III. Fe-coproporphyrin III + 2 H+ <=> Coproporphyrin III + Fe2+ (R11329, EC 4.99.1.9). Catalysed by protoporphyrin/coproporphyrin ferrochelatase: CA2559_03660.
* Aminofructose 6-phosphate <=> Iminoerythrose 4-phosphate. Aminofructose 6-phosphate + D-Ribose 5-phosphate <=> Iminoerythrose 4-phosphate + Sedoheptulose 7-phosphate (R06590, EC 2.2.1.1). Catalysed by transketolase: CA2559_00870, CA2559_00875.
* AMP <=> ADP. ATP + AMP <=> 2 ADP (R00127, EC 2.7.4.3). Catalysed by adenylate kinase: CA2559_05570.
* IMP <=> 1-(5'-Phosphoribosyl)-5-formamido-4-imidazolecarboxamide. IMP + H2O <=> 1-(5'-Phosphoribosyl)-5-formamido-4-imidazolecarboxamide (R01127, EC 3.5.4.10). Catalysed by phosphoribosylaminoimidazolecarboxamide formyltransferase / IMP cyclohydrolase: CA2559_00560.
* IMP <=> Xanthosine 5'-phosphate. IMP + NAD+ + H2O <=> Xanthosine 5'-phosphate + NADH + H+ (R01130, EC 1.1.1.205). Catalysed by IMP dehydrogenase: CA2559_08496.
* Xanthosine 5'-phosphate <=> Xanthosine. Xanthosine 5'-phosphate + H2O <=> Xanthosine + Orthophosphate (R02719, EC 3.1.3.5). Catalysed by 5'/3'-nucleotidase: CA2559_04835; 5'-nucleotidase / UDP-sugar diphosphatase: CA2559_08461.
* Xanthosine <=> Xanthine. Xanthosine + Orthophosphate <=> Xanthine + alpha-D-Ribose 1-phosphate (R02297, EC 2.4.2.1). Catalysed by purine-nucleoside phosphorylase: CA2559_05020.
* L-Asparagine <=> L-Aspartate. L-Asparagine + H2O <=> L-Aspartate + Ammonia (R00485, EC 3.5.1.1). Catalysed by L-asparaginase: CA2559_02780; L-asparaginase / beta-aspartyl-peptidase: CA2559_03725.
* Sulfate <=> Adenylyl sulfate. ATP + Sulfate <=> Diphosphate + Adenylyl sulfate (R00529, EC 2.7.7.4). Catalysed by sulfate adenylyltransferase subunit 1: CA2559_06015; sulfate adenylyltransferase subunit 2: CA2559_06010.
* L-Asparagine <=> L-Aspartate. ATP + L-Aspartate + L-Glutamine + H2O <=> AMP + Diphosphate + L-Asparagine + L-Glutamate (R00578, EC 6.3.5.4). Catalysed by asparagine synthase (glutamine-hydrolysing): CA2559_06815, CA2559_13023.
* Ethanol <=> Acetaldehyde. Ethanol + NADP+ <=> Acetaldehyde + NADPH + H+ (R00746, EC 1.1.1.2). Catalysed by alcohol dehydrogenase (NADP+): CA2559_11288; alcohol dehydrogenase (NADP+): CA2559_10033.
* 5-Phosphoribosylamine <=> 5-Phospho-alpha-D-ribose 1-diphosphate. 5-Phosphoribosylamine + Diphosphate + L-Glutamate <=> L-Glutamine + 5-Phospho-alpha-D-ribose 1-diphosphate + H2O (R01072, EC 2.4.2.14). Catalysed by amidophosphoribosyltransferase: CA2559_03170.
* L-Leucine <=> 4-Methyl-2-oxopentanoate. L-Leucine + H2O + NAD+ <=> 4-Methyl-2-oxopentanoate + Ammonia + NADH + H+ (R01088, EC 1.4.1.9). Catalysed by leucine dehydrogenase: CA2559_12928.
* L-Leucine <=> 4-Methyl-2-oxopentanoate. L-Leucine + 2-Oxoglutarate <=> 4-Methyl-2-oxopentanoate + L-Glutamate (R01090, EC 2.6.1.42). Catalysed by branched-chain amino acid aminotransferase: CA2559_05235, CA2559_07060, CA2559_09633.
* N-Acetylornithine <=> N-Acetyl-L-glutamate 5-semialdehyde. N-Acetylornithine + 2-Oxoglutarate <=> N-Acetyl-L-glutamate 5-semialdehyde + L-Glutamate (R02283, EC 2.6.1.11). Catalysed by acetylornithine/N-succinyldiaminopimelate aminotransferase: CA2559_06750.
* (S)-3-Hydroxybutanoyl-CoA <=> Crotonoyl-CoA. (S)-3-Hydroxybutanoyl-CoA <=> Crotonoyl-CoA + H2O (R03026, EC 4.2.1.150). Catalysed by short-chain-enoyl-CoA hydratase: CA2559_03685.
* 5-Phosphoribosylamine <=> 5'-Phosphoribosylglycinamide. ATP + 5-Phosphoribosylamine + Glycine <=> ADP + Orthophosphate + 5'-Phosphoribosylglycinamide (R04144, EC 6.3.4.13). Catalysed by phosphoribosylamine---glycine ligase: CA2559_02975.
* 5'-Phosphoribosylglycinamide <=> 5'-Phosphoribosyl-N-formylglycinamide. 10-Formyltetrahydrofolate + 5'-Phosphoribosylglycinamide <=> Tetrahydrofolate + 5'-Phosphoribosyl-N-formylglycinamide (R04325, EC 2.1.2.2). Catalysed by phosphoribosylglycinamide formyltransferase 1: CA2559_03155.
* 5'-Phosphoribosyl-N-formylglycinamide <=> 2-(Formamido)-N1-(5'-phosphoribosyl)acetamidine. ATP + 5'-Phosphoribosyl-N-formylglycinamide + L-Glutamine + H2O <=> ADP + Orthophosphate + 2-(Formamido)-N1-(5'-phosphoribosyl)acetamidine + L-Glutamate (R04463, EC 6.3.5.3). Catalysed by phosphoribosylformylglycinamidine synthase: CA2559_06195.
* 2-(Formamido)-N1-(5'-phosphoribosyl)acetamidine <=> Aminoimidazole ribotide. ATP + 2-(Formamido)-N1-(5'-phosphoribosyl)acetamidine <=> ADP + Orthophosphate + Aminoimidazole ribotide (R04208, EC 6.3.3.1). Catalysed by phosphoribosylformylglycinamidine cyclo-ligase: CA2559_13623.
* Aminoimidazole ribotide <=> 5-Carboxyamino-1-(5-phospho-D-ribosyl)imidazole. ATP + Aminoimidazole ribotide + HCO3- <=> ADP + Orthophosphate + 5-Carboxyamino-1-(5-phospho-D-ribosyl)imidazole (R07404, EC 6.3.4.18). Catalysed by 5-(carboxyamino)imidazole ribonucleotide synthase: CA2559_05565.
* 5-Carboxyamino-1-(5-phospho-D-ribosyl)imidazole <=> 1-(5-Phospho-D-ribosyl)-5-amino-4-imidazolecarboxylate (R07405, EC 5.4.99.18). Catalysed by 5-(carboxyamino)imidazole ribonucleotide mutase: CA2559_05560.
* 1-(5-Phospho-D-ribosyl)-5-amino-4-imidazolecarboxylate <=> 1-(5'-Phosphoribosyl)-5-amino-4-(N-succinocarboxamide)-imidazole. ATP + 1-(5-Phospho-D-ribosyl)-5-amino-4-imidazolecarboxylate + L-Aspartate <=> ADP + Orthophosphate + 1-(5'-Phosphoribosyl)-5-amino-4-(N-succinocarboxamide)-imidazole (R04591, EC 6.3.2.6). Catalysed by phosphoribosylaminoimidazole-succinocarboxamide synthase: CA2559_08386.
* 1-(5'-Phosphoribosyl)-5-amino-4-(N-succinocarboxamide)-imidazole <=> 1-(5'-Phosphoribosyl)-5-amino-4-imidazolecarboxamide. 1-(5'-Phosphoribosyl)-5-amino-4-(N-succinocarboxamide)-imidazole <=> Fumarate + 1-(5'-Phosphoribosyl)-5-amino-4-imidazolecarboxamide (R04559, EC 4.3.2.2). Catalysed by adenylosuccinate lyase: CA2559_06215.
* 1-(5'-Phosphoribosyl)-5-amino-4-imidazolecarboxamide <=> 1-(5'-Phosphoribosyl)-5-formamido-4-imidazolecarboxamide. 10-Formyltetrahydrofolate + 1-(5'-Phosphoribosyl)-5-amino-4-imidazolecarboxamide <=> Tetrahydrofolate + 1-(5'-Phosphoribosyl)-5-formamido-4-imidazolecarboxamide (R04560, EC 2.1.2.3). Catalysed by phosphoribosylaminoimidazolecarboxamide formyltransferase / IMP cyclohydrolase: CA2559_00560.
* 2-Octaprenyl-6-methoxy-1,4-benzoquinone <=> 2-Octaprenyl-3-methyl-6-methoxy-1,4-benzoquinone. 2-Octaprenyl-6-methoxy-1,4-benzoquinone + S-Adenosyl-L-methionine <=> 2-Octaprenyl-3-methyl-6-methoxy-1,4-benzoquinone + S-Adenosyl-L-homocysteine (R04990). Catalysed by demethylmenaquinone methyltransferase / 2-methoxy-6-polyprenyl-1,4-benzoquinol methylase: CA2559_12248.
* D-Fructose <=> D-Fructose 6-phosphate. ATP + D-Fructose <=> ADP + D-Fructose 6-phosphate (R00760, EC 2.7.1.4). Catalysed by fructokinase: CA2559_01230.
* (S)-3-Methyl-2-oxopentanoic acid + Enzyme N6-(lipoyl)lysine <=> [Dihydrolipoyllysine-residue (2-methylpropanoyl)transferase] S-(2-methylbutanoyl)dihydrolipoyllysine + CO2 (R04225, EC 1.2.4.4). Catalysed by 2-oxoisovalerate dehydrogenase E1 component: CA2559_05225, CA2559_10943.
* Prephytoene diphosphate <=> all-trans-Phytoene + Diphosphate (R07270, EC 2.5.1.32). Catalysed by 15-cis-phytoene synthase: CA2559_00920.
* Enzyme N6-(dihydrolipoyl)lysine + NAD+ <=> Enzyme N6-(lipoyl)lysine + NADH + H+ (R07618, EC 1.8.1.4). Catalysed by dihydrolipoyl dehydrogenase: CA2559_06220, CA2559_12463.

## Modules complete in this genome
* Lysine biosynthesis, DAP aminotransferase pathway, aspartate => lysine (M00527)
* Tryptophan biosynthesis, chorismate => tryptophan (M00023)
* C10-C20 isoprenoid biosynthesis, bacteria (M00364)
* Histidine biosynthesis, PRPP => histidine (M00026)
* Glyoxylate cycle (M00012)
* Threonine biosynthesis, aspartate => homoserine => threonine (M00018)
* Heme biosynthesis, plants and bacteria, glutamate => heme (M00121)
* Lycopene biosynthesis, geranylgeranyl-PP => lycopene (M00097)
* dTDP-L-Rha biosynthesis, Glc-1P => dTDP-L-Rha (M00793)
* Zeaxanthin biosynthesis, lycopene => beta-carotene => zeaxanthin (M01045)
